# Glutathione metabolism - Mycoplasmoides gallisepticum VA94_7994-1-7P
KEGG pathway mgv00480
Organism: Mycoplasmoides gallisepticum VA94_7994-1-7P (Prokaryotes > Bacteria > Mycoplasmatota > Mycoplasmoides)
The steps and any description are KEGG's general ones. This genome's genes are matched to them by orthology.
Class: Metabolism > Metabolism of other amino acids

## Reactions
* Cys-Gly => Glycine + L-Cysteine. Cys-Gly + H2O <=> L-Cysteine + Glycine (R00899, EC 3.4.11.1). Catalysed by leucyl aminopeptidase: pepA (HFMG94VAA_3493).
* R-S-Cysteinylglycine => S-Substituted L-cysteine + Glycine. R-S-Cysteinylglycine + H2O <=> S-Substituted L-cysteine + Glycine (R04951, EC 3.4.11.1). Catalysed by leucyl aminopeptidase: pepA.
